Valine, leucine and isoleucine degradation;Valine, leucine and isoleucine biosynthesis in an organism or community that the file does not name
Subsystem of azospira_genomic (mishakula-group/community_sampling), a genome-scale metabolic model of an organism or community that the file does not name. It holds 3 reactions and 1 gene.
The model file names no subsystems; reactions are grouped by the subsystem or pathway that their identifiers have in BiGG, VMH, KEGG or MetaCyc, so a group may be only a fragment of its pathway.

1. L-Leucine:2-oxoglutarate aminotransferase, EC 2.6.1.42
   L-Leucine0 [agri_c] + 0.01 agri_rxn00806_agri_c0_agri_c upper bound [fraction_reaction] + 2-Oxoglutarate0 [agri_c] ⇌ 4MOP0 [agri_c] + 0.01 agri_rxn00806_agri_c0_agri_c lower bound [fraction_reaction] + L-Glutamate0 [agri_c]
   Genes: agri_NZ_CP026363_1_4283117_4282077

2. L-Valine:2-oxoglutarate aminotransferase, EC 2.6.1.42
   L-Valine0 [agri_c] + 0.01 agri_rxn00903_agri_c0_agri_c upper bound [fraction_reaction] + 2-Oxoglutarate0 [agri_c] ⇌ 0.01 agri_rxn00903_agri_c0_agri_c lower bound [fraction_reaction] + L-Glutamate0 [agri_c] + 3-Methyl-2-oxobutanoate0 [agri_c]
   Genes: agri_NZ_CP026363_1_4283117_4282077

3. L-Isoleucine:2-oxoglutarate aminotransferase, EC 2.6.1.42
   L-Isoleucine0 [agri_c] + 0.01 agri_rxn01575_agri_c0_agri_c upper bound [fraction_reaction] + 2-Oxoglutarate0 [agri_c] ⇌ 3MOP0 [agri_c] + 0.01 agri_rxn01575_agri_c0_agri_c lower bound [fraction_reaction] + L-Glutamate0 [agri_c]
   Genes: agri_NZ_CP026363_1_4283117_4282077